One subsystem of AGORA2 Staphylococcus aureus M0660, a genome-scale metabolic model of Staphylococcus aureus M0660, version 2.01: 160 reactions and 22 genes.

reaction | equation | compartment | EC | gene rule | PMID
14-methyl-hexa-decanoyl-ACP[acyl-carrier-protein] transferase | 14-methyl-hexa-decanoyl-ACP + Coenzyme A ⇌ acyl carrier protein + fa12coa,Anteiso-C17:0 CoA Anteisoheptadecanoyl-CoA | cytosol | 2.3.1.180 | B458_RS08495 | -
2-methylbutanoyl-CoA[acyl-carrier-protein] transferase | 2-methylbutanoyl-CoA(4-) + acyl carrier protein ⇌ 2-methylbutanoyl-ACP,2-methylbutyryl-ACP + Coenzyme A | cytosol | 2.3.1.180 | B458_RS08495 | -
12-methyl-tetra-decanoyl-ACP[acyl-carrier-protein] transferase | 12-methyl-tetra-decanoyl-ACP + Coenzyme A ⇌ acyl carrier protein + fa4coa,Anteiso-C15:0 CoA Anteisopentadecanoyl-CoA | cytosol | 2.3.1.180 | B458_RS08495 | -
2-methylpropionyl-CoA[acyl-carrier-protein] transferase | acyl carrier protein + isobutyryl-CoA(4-) ⇌ 2-methylpropionyl-ACP,isobutyryl-ACP + Coenzyme A | cytosol | 2.3.1.180 | B458_RS08495 | -
14-methyl-pentadecanoyl-ACP[acyl-carrier-protein] transferase | 14-methyl-pentadecanoyl-ACP + Coenzyme A ⇌ acyl carrier protein + fa6coa,Iso-C16:0 CoA Isohexadecanoyl-CoA | cytosol | 2.3.1.180 | B458_RS08495 | -
15-methyl-hexa-decanoyl-ACP[acyl-carrier-protein] transferase | 15-methyl-hexa-decanoyl-ACP + Coenzyme A ⇌ acyl carrier protein + fa11coa, Iso-C17:0 CoA Isoheptadecanoyl-CoA | cytosol | 2.3.1.180 | B458_RS08495 | -
13-methyl-tetra-decanoyl-ACP[acyl-carrier-protein] transferase | 13-methyl-tetra-decanoyl-ACP + Coenzyme A ⇌ acyl carrier protein + fa3coa,Iso-C15:0 CoA Isopentadecanoyl-CoA | cytosol | 2.3.1.180 | B458_RS08495 | -
12-methyl-tridecanoyl-ACP[acyl-carrier-protein] transferase | 12-methyl-tridecanoyl-ACP + Coenzyme A ⇌ acyl carrier protein + fa1coa,Iso-C14:0 CoA Isotetradecanoyl-CoA | cytosol | 2.3.1.180 | B458_RS08495 | -
3-methylbutanoyl-CoA[acyl-carrier-protein] transferase | acyl carrier protein + Isovaleryl-CoA ⇌ 3-methylbutanoyl-ACP,isovaleryl-ACP + Coenzyme A | cytosol | 2.3.1.180 | B458_RS08495 | -
hexadecanoyl-ACP[acyl-carrier-protein] transferase | Coenzyme A + Palmitoyl-ACP (n-C16:0ACP) ⇌ acyl carrier protein + Palmitoyl-CoA (n-C16:0CoA) | cytosol | 2.3.1.180 | B458_RS08495 | -
stearyl-ACP[acyl-carrier-protein] transferase | Coenzyme A + Octadecanoyl-ACP (n-C18:0ACP) ⇌ acyl carrier protein + Stearoyl-CoA (n-C18:0CoA) | cytosol | 2.3.1.180 | B458_RS08495 | -
tetradecanoyl-ACP[acyl-carrier-protein] transferase | Coenzyme A + Myristoyl-ACP (n-C14:0ACP) ⇌ acyl carrier protein + Tetradecanoyl-CoA (n-C14:0CoA) | cytosol | 2.3.1.180 | B458_RS08495 | -
myristoyl-1-acylglycerol-3-phosphate O-acyltransferase | 1-tetradecanoyl-sn-glycerol 3-phosphate + Tetradecanoyl-CoA (n-C14:0CoA) → Coenzyme A + 1,2-ditetradecanoyl-sn-glycerol 3-phosphate | cytosol | 2.3.1.51 | B458_RS11165 | -
CDP-diacylglycerol synthetase (n-C14:0) | CTP + proton + 1,2-ditetradecanoyl-sn-glycerol 3-phosphate → CDP-1,2-ditetradecanoylglycerol + Diphosphate | cytosol | 2.7.7.41 | B458_RS08655 | -
Phosphatidylglycerol synthase (n-C14:0) | CDP-1,2-ditetradecanoylglycerol + Glycerol 3-phosphate → CMP + proton + Phosphatidylglycerophosphate (ditetradecanoyl, n-C14:0) | cytosol | 2.7.8.5 | B458_RS08765 | -
stearoyl-1-acylglycerol-3-phosphate O-acyltransferase | 1-octadecanoyl-sn-glycerol 3-phosphate + Stearoyl-CoA (n-C18:0CoA) → Coenzyme A + 1,2-dioctadecanoyl-sn-glycerol 3-phosphate | cytosol | 2.3.1.51 | B458_RS11165 | -
CDP-diacylglycerol synthetase (n-C18:0) | CTP + proton + 1,2-dioctadecanoyl-sn-glycerol 3-phosphate → CDP-1,2-dioctadecanoylglycerol + Diphosphate | cytosol | 2.7.7.41 | B458_RS08655 | -
Phosphatidylglycerol synthase (n-C18:0) | CDP-1,2-dioctadecanoylglycerol + Glycerol 3-phosphate → CMP + proton + Phosphatidylglycerophosphate (dioctadecanoyl, n-C18:0) | cytosol | 2.7.8.5 | B458_RS08765 | -
phosphatidylglycerol phosphate phosphatase (n-C18:0) | Water + Phosphatidylglycerophosphate (dioctadecanoyl, n-C18:0) → Phosphatidylglycerol (dioctadecanoyl, n-C18:0) + hydrogenphosphate | cytosol | 3.1.3.27 | - | -
stearoyl-cardiolipin synthase | 2 Phosphatidylglycerol (dioctadecanoyl, n-C18:0) ⇌ cardiolipin (tetraoctadecanoyl, n-C18:0) + Glycerol | cytosol | 2.7.8.- | B458_RS13160 or B458_RS08945 | -
myristoyl-cardiolipin synthase | 2 Phosphatidylglycerol (ditetradecanoyl, n-C14:0) ⇌ cardiolipin (tetratetradecanoyl, n-C14:0) + Glycerol | cytosol | 2.7.8.- | B458_RS13160 or B458_RS08945 | -
palmitoyl-cardiolipin synthase | 2 Phosphatidylglycerol (dihexadecanoyl, n-C16:0) ⇌ cardiolipin (tetrahexadecanoyl, n-C16:0) + Glycerol | cytosol | 2.7.8.- | B458_RS08945 or B458_RS13160 | -
anteisopentadecanoyl-cardiolipin synthase | 2 Phosphatidylglycerol (12-methyl-tetradecanoyl, anteiso-C15) ⇌ cardiolipin (12-methyl-tetradecanoyl, anteiso-C15) + Glycerol | cytosol | 2.7.8.- | B458_RS08945 or B458_RS13160 | -
anteisoheptadecanoyl-cardiolipin synthase | 2 Phosphatidylglycerol (14-methyl-hexadecanoyl, anteiso-C17) ⇌ cardiolipin (14-methyl-hexadecanoyl, anteiso-C17) + Glycerol | cytosol | 2.7.8.- | B458_RS08945 or B458_RS13160 | -
isotetradecanoyl-cardiolipin synthase | 2 Phosphatidylglycerol (12-methyltridecanoyl, iso-C14) ⇌ cardiolipin (12-methyl-tridecanoyl, iso-C14) + Glycerol | cytosol | 2.7.8.- | B458_RS08945 or B458_RS13160 | -
isopentadecanoyl-cardiolipin synthase | 2 Phosphatidylglycerol (13-methyltetradecanoyl, iso-C15) ⇌ cardiolipin (13-methyl-tetradecanoyl, iso-C15) + Glycerol | cytosol | 2.7.8.- | B458_RS13160 or B458_RS08945 | -
isohexadecanoyl-cardiolipin synthase | 2 Phosphatidylglycerol (14-methylpentadecanoyl, iso-C16) ⇌ cardiolipin (14-methyl-pentadecanoyl, iso-C16) + Glycerol | cytosol | 2.7.8.- | B458_RS08945 or B458_RS13160 | -
isoheptadecanoyl-cardiolipin synthase | 2 Phosphatidylglycerol (15-methyl-hexadecanoyl, iso-C17) ⇌ cardiolipin (15-methyl-hexadecanoyl, iso-C17) + Glycerol | cytosol | 2.7.8.- | B458_RS13160 or B458_RS08945 | -
Glycerol Kinase | ATP + Glycerol → ADP + Glycerol 3-phosphate + proton | cytosol | 2.7.1.30 | B458_RS08845 | -
glycerol-3-phosphate acyltransferase (C12:0) | Dodecanoyl-ACP (n-C12:0ACP) + Glycerol 3-phosphate → 1-acyl-sn-glycerol 3-phosphate(2-) + acyl carrier protein | cytosol | 2.3.1.15 | B458_RS09115 and B458_RS08490 | -
1-tetradecanoyl-sn-glycerol 3-phosphate O-acyltransferase (n-C12:0) | 1-acyl-sn-glycerol 3-phosphate(2-) + Dodecanoyl-ACP (n-C12:0ACP) → acyl carrier protein + 1,2-didodecanoyl-sn-glycerol 3-phosphate | cytosol | 2.3.1.51 | B458_RS11165 | -
CDP-diacylglycerol synthetase (n-C12:0) | CTP + proton + 1,2-didodecanoyl-sn-glycerol 3-phosphate → CDP-1,2-didodecanoylglycerol + Diphosphate | cytosol | 2.7.7.41 | B458_RS08655 | -
Phosphatidylglycerol synthase (n-C12:0) | CDP-1,2-didodecanoylglycerol + Glycerol 3-phosphate → CMP + proton + Phosphatidylglycerophosphate (didodecanoyl, n-C12:0) | cytosol | 2.7.8.5 | B458_RS08765 | -
Lysophospholipase L1 (2-acylglycerophosphotidate, n-C12:0) | 1-acyl-sn-glycerol 3-phosphate(2-) + Water → laurate + Glycerol 3-phosphate + proton | cytosol | 3.1.1.5 | B458_RS08855 or B458_RS11345 | -
glycerol-3-phosphate acyltransferase (C14:0) | Glycerol 3-phosphate + Myristoyl-ACP (n-C14:0ACP) → 1-tetradecanoyl-sn-glycerol 3-phosphate + acyl carrier protein | cytosol | 2.3.1.15 | B458_RS08490 and B458_RS09115 | -
1-tetradecanoyl-sn-glycerol 3-phosphate O-acyltransferase (n-C14:0) | 1-tetradecanoyl-sn-glycerol 3-phosphate + Myristoyl-ACP (n-C14:0ACP) → acyl carrier protein + 1,2-ditetradecanoyl-sn-glycerol 3-phosphate | cytosol | 2.3.1.51 | B458_RS11165 | -
Lysophospholipase L1 (2-acylglycerophosphotidate, n-C14:0) | 1-tetradecanoyl-sn-glycerol 3-phosphate + Water → Glycerol 3-phosphate + proton + tetradecanoate (n-C14:0) | cytosol | 3.1.1.5 | B458_RS08855 or B458_RS11345 | -
glycerol-3-phosphate acyltransferase (C14:1) | Glycerol 3-phosphate + cis-tetradec-7-enoyl-[acyl-carrier protein] (n-C14:1) → 1-tetradec-7-enoyl-sn-glycerol 3-phosphate + acyl carrier protein | cytosol | 2.3.1.15 | B458_RS08490 and B458_RS09115 | -
1-tetradec-7-enoyl-sn-glycerol 3-phosphate O-acyltransferase (n-C14:1) | 1-tetradec-7-enoyl-sn-glycerol 3-phosphate + cis-tetradec-7-enoyl-[acyl-carrier protein] (n-C14:1) → acyl carrier protein + 1,2-ditetradec-7-enoyl-sn-glycerol 3-phosphate | cytosol | 2.3.1.51 | B458_RS11165 | -
CDP-diacylglycerol synthetase (n-C14:1) | CTP + proton + 1,2-ditetradec-7-enoyl-sn-glycerol 3-phosphate → CDP-1,2-ditetradec-7-enoylglycerol + Diphosphate | cytosol | 2.7.7.41 | B458_RS08655 | -
Phosphatidylglycerol synthase (n-C14:1) | CDP-1,2-ditetradec-7-enoylglycerol + Glycerol 3-phosphate → CMP + proton + Phosphatidylglycerophosphate (ditetradec-7-enoyl, n-C14:1) | cytosol | 2.7.8.5 | B458_RS08765 | -
Lysophospholipase L1 (2-acylglycerophosphotidate, n-C14:1) | 1-tetradec-7-enoyl-sn-glycerol 3-phosphate + Water → Glycerol 3-phosphate + proton + tetradecenoate (n-C14:1) | cytosol | 3.1.1.5 | B458_RS08855 or B458_RS11345 | -
glycerol-3-phosphate acyltransferase (C16:0) | Glycerol 3-phosphate + Palmitoyl-ACP (n-C16:0ACP) → 1-hexadecanoyl-sn-glycerol 3-phosphate + acyl carrier protein | cytosol | 2.3.1.15 | B458_RS08490 and B458_RS09115 | -
palmitoyl-1-acylglycerol-3-phosphate O-acyltransferase | 1-hexadecanoyl-sn-glycerol 3-phosphate + Palmitoyl-CoA (n-C16:0CoA) → Coenzyme A + 1,2-dihexadecanoyl-sn-glycerol 3-phosphate | cytosol | 2.3.1.51 | B458_RS11165 | -
CDP-diacylglycerol synthetase (n-C16:0) | CTP + proton + 1,2-dihexadecanoyl-sn-glycerol 3-phosphate → CDP-1,2-dihexadecanoylglycerol + Diphosphate | cytosol | 2.7.7.41 | B458_RS08655 | -
Phosphatidylglycerol synthase (n-C16:0) | CDP-1,2-dihexadecanoylglycerol + Glycerol 3-phosphate → CMP + proton + Phosphatidylglycerophosphate (dihexadecanoyl, n-C16:0) | cytosol | 2.7.8.5 | B458_RS08765 | -
1-hexadecanoyl-sn-glycerol 3-phosphate O-acyltransferase (n-C16:0) | 1-hexadecanoyl-sn-glycerol 3-phosphate + Palmitoyl-ACP (n-C16:0ACP) → acyl carrier protein + 1,2-dihexadecanoyl-sn-glycerol 3-phosphate | cytosol | 2.3.1.51 | B458_RS11165 | -
Lysophospholipase L1 (2-acylglycerophosphotidate, n-C16:0) | 1-hexadecanoyl-sn-glycerol 3-phosphate + Water → Glycerol 3-phosphate + proton + Hexadecanoate (n-C16:0) | cytosol | 3.1.1.5 | B458_RS11345 or B458_RS08855 | -
glycerol-3-phosphate acyltransferase (C16:1) | Glycerol 3-phosphate + cis-hexadec-9-enoyl-[acyl-carrier protein] (n-C16:1) → 1-hexadec-9-enoyl-sn-glycerol 3-phosphate + acyl carrier protein | cytosol | 2.3.1.15 | B458_RS09115 and B458_RS08490 | -
1-hexadec-7-enoyl-sn-glycerol 3-phosphate O-acyltransferase (n-C16:1) | 1-hexadec-9-enoyl-sn-glycerol 3-phosphate + cis-hexadec-9-enoyl-[acyl-carrier protein] (n-C16:1) → acyl carrier protein + 1,2-dihexadec-9-enoyl-sn-glycerol 3-phosphate | cytosol | 2.3.1.51 | B458_RS11165 | -
CDP-diacylglycerol synthetase (n-C16:1) | CTP + proton + 1,2-dihexadec-9-enoyl-sn-glycerol 3-phosphate → CDP-1,2-dihexadec-9-enoylglycerol + Diphosphate | cytosol | 2.7.7.41 | B458_RS08655 | -
Phosphatidylglycerol synthase (n-C16:1) | CDP-1,2-dihexadec-9-enoylglycerol + Glycerol 3-phosphate → CMP + proton + Phosphatidylglycerophosphate (dihexadec-9-enoyl, n-C16:1) | cytosol | 2.7.8.5 | B458_RS08765 | -
Lysophospholipase L1 (2-acylglycerophosphotidate, n-C16:1) | 1-hexadec-9-enoyl-sn-glycerol 3-phosphate + Water → Glycerol 3-phosphate + proton + Hexadecenoate (n-C16:1) | cytosol | 3.1.1.5 | B458_RS08855 or B458_RS11345 | -
glycerol-3-phosphate acyltransferase (C18:0) | Glycerol 3-phosphate + Octadecanoyl-ACP (n-C18:0ACP) → 1-octadecanoyl-sn-glycerol 3-phosphate + acyl carrier protein | cytosol | 2.3.1.15 | B458_RS08490 and B458_RS09115 | -
1-octadecanoyl-sn-glycerol 3-phosphate O-acyltransferase (n-C18:0) | 1-octadecanoyl-sn-glycerol 3-phosphate + Octadecanoyl-ACP (n-C18:0ACP) → acyl carrier protein + 1,2-dioctadecanoyl-sn-glycerol 3-phosphate | cytosol | 2.3.1.51 | B458_RS11165 | -
Phosphatidate phosphatase (n-C18:0) | Water + 1,2-dioctadecanoyl-sn-glycerol 3-phosphate → 1,2-Diacyl-sn-glycerol (dioctadecanoyl, n-C18:0) + hydrogenphosphate | cytosol | 3.1.3.4 | - | -
diacylglycerol kinase (n-C18:0) | 1,2-Diacyl-sn-glycerol (dioctadecanoyl, n-C18:0) + ATP → ADP + proton + 1,2-dioctadecanoyl-sn-glycerol 3-phosphate | cytosol | 2.7.1.107 | B458_RS10430 | -
Lysophospholipase L1 (2-acylglycerophosphotidate, n-C18:0) | 1-octadecanoyl-sn-glycerol 3-phosphate + Water → Glycerol 3-phosphate + proton + octadecanoate (n-C18:0) | cytosol | 3.1.1.5 | B458_RS08855 or B458_RS11345 | -
glycerol-3-phosphate acyltransferase (C18:1) | Glycerol 3-phosphate + cis-octadec-11-enoyl-[acyl-carrier protein] (n-C18:1) → 1-octadec-11-enoyl-sn-glycerol 3-phosphate + acyl carrier protein | cytosol | 2.3.1.15 | B458_RS09115 and B458_RS08490 | -
1-octadec-7-enoyl-sn-glycerol 3-phosphate O-acyltransferase (n-C18:1) | 1-octadec-11-enoyl-sn-glycerol 3-phosphate + cis-octadec-11-enoyl-[acyl-carrier protein] (n-C18:1) → acyl carrier protein + 1,2-dioctadec-11-enoyl-sn-glycerol 3-phosphate | cytosol | 2.3.1.51 | B458_RS11165 | -
CDP-diacylglycerol synthetase (n-C18:1) | CTP + proton + 1,2-dioctadec-11-enoyl-sn-glycerol 3-phosphate → CDP-1,2-dioctadec-11-enoylglycerol + Diphosphate | cytosol | 2.7.7.41 | B458_RS08655 | -
Phosphatidylglycerol synthase (n-C18:1) | CDP-1,2-dioctadec-11-enoylglycerol + Glycerol 3-phosphate → CMP + proton + Phosphatidylglycerophosphate (dioctadec-11-enoyl, n-C18:1) | cytosol | 2.7.8.5 | B458_RS08765 | -
Lysophospholipase L1 (2-acylglycerophosphotidate, n-C18:1) | 1-octadec-11-enoyl-sn-glycerol 3-phosphate + Water → Glycerol 3-phosphate + proton + octadecenoate (n-C18:1) | cytosol | 3.1.1.5 | B458_RS08855 or B458_RS11345 | -
anteisopentadecanoyl-glycerol-3-phosphate O-acyltransferase | fa4coa,Anteiso-C15:0 CoA Anteisopentadecanoyl-CoA + Glycerol 3-phosphate + proton → 1-anteisopentadecanoyl-sn-glycerol 3-phosphate (12-methyl-tetradecanoyl, anteiso-C15) + Coenzyme A | cytosol | 2.3.1.15 | B458_RS09115 and B458_RS08490 | -
anteisopentadecanoyl-1-acylglycerol-3-phosphate O-acyltransferase | 1-anteisopentadecanoyl-sn-glycerol 3-phosphate (12-methyl-tetradecanoyl, anteiso-C15) + fa4coa,Anteiso-C15:0 CoA Anteisopentadecanoyl-CoA → Coenzyme A + proton + 1,2-dianteisopentadecanoyl-sn-glycerol 3-phosphate (12-methyl-tetradecanoyl, anteiso-C15) | cytosol | 2.3.1.51 | B458_RS11165 | -
anteisopentadecanoyl-phosphatidate cytidylyltransferase | CTP + proton + 1,2-dianteisopentadecanoyl-sn-glycerol 3-phosphate (12-methyl-tetradecanoyl, anteiso-C15) → CDP-1,2-dianteisopentadecanoylglycerol (12-methyl-tetradecanoyl, anteiso-C15) + Diphosphate | cytosol | 2.7.7.41 | B458_RS08655 | -
anteisopentadecanoyl-CDPdiacylglycerolsn-glycerol-3-phosphate 3-phosphatidyltransferase | CDP-1,2-dianteisopentadecanoylglycerol (12-methyl-tetradecanoyl, anteiso-C15) + Glycerol 3-phosphate → CMP + proton + Phosphatidylglycerophosphate (12-methyl-tetradecanoyl, anteiso-C15) | cytosol | 2.7.8.5 | B458_RS08765 | -
anteisoheptadecanoyl-glycerol-3-phosphate O-acyltransferase | fa12coa,Anteiso-C17:0 CoA Anteisoheptadecanoyl-CoA + Glycerol 3-phosphate → 1-anteisoheptadecanoyl-sn-glycerol 3-phosphate (14-methyl-hexadecanoyl, anteiso-C17) + Coenzyme A | cytosol | 2.3.1.15 | B458_RS09115 and B458_RS08490 | -
anteisoheptadecanoyl-1-acylglycerol-3-phosphate O-acyltransferase | 1-anteisoheptadecanoyl-sn-glycerol 3-phosphate (14-methyl-hexadecanoyl, anteiso-C17) + fa12coa,Anteiso-C17:0 CoA Anteisoheptadecanoyl-CoA → Coenzyme A + 1,2-dianteisoheptadecanoyl-sn-glycerol 3-phosphate (14-methyl-hexadecanoyl, anteiso-C17) | cytosol | 2.3.1.51 | B458_RS11165 | -
anteisoheptadecanoyl-phosphatidate cytidylyltransferase | CTP + proton + 1,2-dianteisoheptadecanoyl-sn-glycerol 3-phosphate (14-methyl-hexadecanoyl, anteiso-C17) → CDP-1,2-dianteisoheptadecanoylglycerol (14-methyl-hexadecanoyl, anteiso-C17) + Diphosphate | cytosol | 2.7.7.41 | B458_RS08655 | -
anteisoheptadecanoyl-CDPdiacylglycerolsn-glycerol-3-phosphate 3-phosphatidyltransferase | CDP-1,2-dianteisoheptadecanoylglycerol (14-methyl-hexadecanoyl, anteiso-C17) + Glycerol 3-phosphate → CMP + proton + Phosphatidylglycerophosphate (14-methyl-hexadecanoyl, anteiso-C17) | cytosol | 2.7.8.5 | B458_RS08765 | -
anteisoheptadecanoyl-Phosphatidylglycerophosphate phosphohydrolase | Water + Phosphatidylglycerophosphate (14-methyl-hexadecanoyl, anteiso-C17) → Phosphatidylglycerol (14-methyl-hexadecanoyl, anteiso-C17) + hydrogenphosphate | cytosol | 3.1.3.27 | - | -
anteisoheptadecanoyl-CDPdiacylglycerol-serine O-phosphatidyltransferase | CDP-1,2-dianteisoheptadecanoylglycerol (14-methyl-hexadecanoyl, anteiso-C17) + L-serine → CMP + proton + Phosphatidylserine (14-methyl-hexadecanoyl, anteiso-C17) | cytosol | 2.7.8.8 | - | -
anteisoheptadecanoyl-phosphatidylserine decarboxylase | proton + Phosphatidylserine (14-methyl-hexadecanoyl, anteiso-C17) → Carbon dioxide + Phosphatidylethanolamine (14-methyl-hexadecanoyl, anteiso-C17) | cytosol | 4.1.1.65 | - | -
anteisoheptadecanoyl-phosphatidic acid phosphatase | Water + 1,2-dianteisoheptadecanoyl-sn-glycerol 3-phosphate (14-methyl-hexadecanoyl, anteiso-C17) → 1,2-Dianteisoheptadecanoyl-sn-glycerol + hydrogenphosphate | cytosol | 3.1.3.4 | - | -
anteisoheptadecanoyl-UDP-glucosyltransferase (monoglucosyl) | 1,2-Dianteisoheptadecanoyl-sn-glycerol + UDPglucose ⇌ proton + Monoglucosyl-1,2 dianteisoheptadecanoylglycerol + UDP | cytosol | - | B458_RS17435 | -
anteisoheptadecanoyl-UDP-glucosyltransferase (diglucosyl) | Monoglucosyl-1,2 dianteisoheptadecanoylglycerol + UDPglucose ⇌ Diglucosyl-1,2 dianteisoheptadecanoylglycerol + proton + UDP | cytosol | - | B458_RS17435 | -
anteisoheptadecanoyl-Diacylglycerol kinase | 1,2-Dianteisoheptadecanoyl-sn-glycerol + ATP → ADP + proton + 1,2-dianteisoheptadecanoyl-sn-glycerol 3-phosphate (14-methyl-hexadecanoyl, anteiso-C17) | cytosol | 2.7.1.107 | B458_RS10430 | -
isotetradecanoyl-glycerol-3-phosphate O-acyltransferase | Glycerol 3-phosphate + proton + fa1coa,Iso-C14:0 CoA Isotetradecanoyl-CoA → 1-isotetradecanoyl-sn-glycerol 3-phosphate (12-methyl-tridecanoyl, iso-C14) + Coenzyme A | cytosol | 2.3.1.15 | B458_RS09115 and B458_RS08490 | -
isotetradecanoyl-1-acylglycerol-3-phosphate O-acyltransferase | 1-isotetradecanoyl-sn-glycerol 3-phosphate (12-methyl-tridecanoyl, iso-C14) + fa1coa,Iso-C14:0 CoA Isotetradecanoyl-CoA → Coenzyme A + proton + 1,2-diisotetradecanoyl-sn-glycerol 3-phosphate (12-methyl-tridecanoyl, iso-C14) | cytosol | 2.3.1.51 | B458_RS11165 | -
isotetradecanoyl-phosphatidate cytidylyltransferase | CTP + proton + 1,2-diisotetradecanoyl-sn-glycerol 3-phosphate (12-methyl-tridecanoyl, iso-C14) → CDP-1,2-diisotetradecanoylglycerol (12-methyl-tridecanoyl, iso-C14) + Diphosphate | cytosol | 2.7.7.41 | B458_RS08655 | -
isotetradecanoyl-CDPdiacylglycerolsn-glycerol-3-phosphate 3-phosphatidyltransferase | CDP-1,2-diisotetradecanoylglycerol (12-methyl-tridecanoyl, iso-C14) + Glycerol 3-phosphate → CMP + proton + Phosphatidylglycerophosphate (12-methyltridecanoyl, iso-C14) | cytosol | 2.7.8.5 | B458_RS08765 | -
isopentadecanoyl-glycerol-3-phosphate O-acyltransferase | Glycerol 3-phosphate + proton + fa3coa,Iso-C15:0 CoA Isopentadecanoyl-CoA → 1-isopentadecanoyl-sn-glycerol 3-phosphate (13-methyl-tetradecanoyl, iso-C15) + Coenzyme A | cytosol | 2.3.1.15 | B458_RS08490 and B458_RS09115 | -
isopentadecanoyl-1-acylglycerol-3-phosphate O-acyltransferase | 1-isopentadecanoyl-sn-glycerol 3-phosphate (13-methyl-tetradecanoyl, iso-C15) + fa3coa,Iso-C15:0 CoA Isopentadecanoyl-CoA → Coenzyme A + proton + 1,2-diisopentadecanoyl-sn-glycerol 3-phosphate (13-methyl-tetradecanoyl, iso-C15) | cytosol | 2.3.1.51 | B458_RS11165 | -
isopentadecanoyl-phosphatidate cytidylyltransferase | CTP + proton + 1,2-diisopentadecanoyl-sn-glycerol 3-phosphate (13-methyl-tetradecanoyl, iso-C15) → CDP-1,2-diisopentadecanoylglycerol (13-methyl-tetradecanoyl, iso-C15) + Diphosphate | cytosol | 2.7.7.41 | B458_RS08655 | -
isopentadecanoyl-CDPdiacylglycerolsn-glycerol-3-phosphate 3-phosphatidyltransferase | CDP-1,2-diisopentadecanoylglycerol (13-methyl-tetradecanoyl, iso-C15) + Glycerol 3-phosphate → CMP + proton + Phosphatidylglycerophosphate (13-methyltetradecanoyl, iso-C15) | cytosol | 2.7.8.5 | B458_RS08765 | -
isohexadecanoyl-glycerol-3-phosphate O-acyltransferase | Glycerol 3-phosphate + proton + fa6coa,Iso-C16:0 CoA Isohexadecanoyl-CoA → 1-isohexadecanoyl-sn-glycerol 3-phosphate (14-methyl-pentadecanoyl, iso-C16) + Coenzyme A | cytosol | 2.3.1.15 | B458_RS09115 and B458_RS08490 | -
isohexadecanoyl-1-acylglycerol-3-phosphate O-acyltransferase | 1-isohexadecanoyl-sn-glycerol 3-phosphate (14-methyl-pentadecanoyl, iso-C16) + fa6coa,Iso-C16:0 CoA Isohexadecanoyl-CoA → Coenzyme A + proton + 1,2-diisohexadecanoyl-sn-glycerol 3-phosphate (14-methyl-pentadecanoyl, iso-C16) | cytosol | 2.3.1.51 | B458_RS11165 | -
isohexadecanoyl-phosphatidate cytidylyltransferase | CTP + proton + 1,2-diisohexadecanoyl-sn-glycerol 3-phosphate (14-methyl-pentadecanoyl, iso-C16) → CDP-1,2-diisohexadecanoylglycerol (14-methyl-pentadecanoyl, iso-C16) + Diphosphate | cytosol | 2.7.7.41 | B458_RS08655 | -
isohexadecanoyl-CDPdiacylglycerolsn-glycerol-3-phosphate 3-phosphatidyltransferase | CDP-1,2-diisohexadecanoylglycerol (14-methyl-pentadecanoyl, iso-C16) + Glycerol 3-phosphate → CMP + proton + Phosphatidylglycerophosphate (14-methylpentadecanoyl, iso-C16) | cytosol | 2.7.8.5 | B458_RS08765 | -
isoheptadecanoyl-glycerol-3-phosphate O-acyltransferase | Glycerol 3-phosphate + fa11coa, Iso-C17:0 CoA Isoheptadecanoyl-CoA → 1-isoheptadecanoyl-sn-glycerol 3-phosphate (15-methyl-hexadecanoyl, iso-C17) + Coenzyme A | cytosol | 2.3.1.15 | B458_RS09115 and B458_RS08490 | -
isoheptadecanoyl-1-acylglycerol-3-phosphate O-acyltransferase | 1-isoheptadecanoyl-sn-glycerol 3-phosphate (15-methyl-hexadecanoyl, iso-C17) + fa11coa, Iso-C17:0 CoA Isoheptadecanoyl-CoA → Coenzyme A + 1,2-diisoheptadecanoyl-sn-glycerol 3-phosphate (15-methyl-hexadecanoyl, iso-C17) | cytosol | 2.3.1.51 | B458_RS11165 | -
isoheptadecanoyl-phosphatidate cytidylyltransferase | CTP + proton + 1,2-diisoheptadecanoyl-sn-glycerol 3-phosphate (15-methyl-hexadecanoyl, iso-C17) → CDP-1,2-diisoheptadecanoylglycerol (15-methyl-hexadecanoyl, iso-C17) + Diphosphate | cytosol | 2.7.7.41 | B458_RS08655 | -
isoheptadecanoyl-CDPdiacylglycerolsn-glycerol-3-phosphate 3-phosphatidyltransferase | CDP-1,2-diisoheptadecanoylglycerol (15-methyl-hexadecanoyl, iso-C17) + Glycerol 3-phosphate → CMP + proton + Phosphatidylglycerophosphate (15-methyl-hexadecanoyl, iso-C17) | cytosol | 2.7.8.5 | B458_RS08765 | -
isoheptadecanoyl-Phosphatidylglycerophosphate phosphohydrolase | Water + Phosphatidylglycerophosphate (15-methyl-hexadecanoyl, iso-C17) → Phosphatidylglycerol (15-methyl-hexadecanoyl, iso-C17) + hydrogenphosphate | cytosol | 3.1.3.27 | - | -
isoheptadecanoyl-CDPdiacylglycerol-serine O-phosphatidyltransferase | CDP-1,2-diisoheptadecanoylglycerol (15-methyl-hexadecanoyl, iso-C17) + L-serine → CMP + proton + Phosphatidylserine (15-methyl-hexadecanoyl, iso-C17) | cytosol | 2.7.8.8 | - | -
isoheptadecanoyl-phosphatidylserine decarboxylase | proton + Phosphatidylserine (15-methyl-hexadecanoyl, iso-C17) → Carbon dioxide + Phosphatidylethanolamine (15-methyl-hexadecanoyl, iso-C17) | cytosol | 4.1.1.65 | - | -
isoheptadecanoyl-phosphatidic acid phosphatase | Water + 1,2-diisoheptadecanoyl-sn-glycerol 3-phosphate (15-methyl-hexadecanoyl, iso-C17) → 1,2-Diisoheptadecanoyl-sn-glycerol + hydrogenphosphate | cytosol | 3.1.3.4 | - | -
isoheptadecanoyl-Diacylglycerol kinase | 1,2-Diisoheptadecanoyl-sn-glycerol + ATP → ADP + proton + 1,2-diisoheptadecanoyl-sn-glycerol 3-phosphate (15-methyl-hexadecanoyl, iso-C17) | cytosol | 2.7.1.107 | B458_RS10430 | -
glycerol-3-phosphate cytidylyltransferase | CTP + Glycerol 3-phosphate + proton → CDPglycerol + Diphosphate | cytosol | 2.7.7.39 | B458_RS15640 | -
Glycerol-3-Phosphate Dehydrogenase (NAD) | Glycerol 3-phosphate + Nicotinamide adenine dinucleotide ⇌ Dihydroxyacetone phosphate + proton + Nicotinamide adenine dinucleotide - reduced | cytosol | 1.1.1.94 | B458_RS09695 | -
Alkaline Phosphatase | Dihydroxyacetone phosphate + Water → glycerone + hydrogenphosphate | cytosol | 3.1.3.1 | B458_RS06390 | -
glycerol-3-phosphate dehydrogenase (NADP) | Glycerol 3-phosphate + Nicotinamide adenine dinucleotide phosphate → Dihydroxyacetone phosphate + proton + Nicotinamide adenine dinucleotide phosphate - reduced | cytosol | 1.1.1.94 | B458_RS09695 | -
glycerol-3-phosphate dehydrogenase (ubiquinone-8) | Glycerol 3-phosphate + Ubiquinone-8 → Dihydroxyacetone phosphate + Ubiquinol-8 | cytosol | 1.1.99.5 | B458_RS08850 | -
glycerol-3-phosphate dehydrogenase (menaquinone-8) | Glycerol 3-phosphate + Menaquinone 8 → Dihydroxyacetone phosphate + Menaquinol 8 | cytosol | 1.1.99.5 | B458_RS08850 | -
glycerol-3-phosphate dehydrogenase (demethylmenaquinone-8) | 2-Demethylmenaquinone 8 + Glycerol 3-phosphate → 2-Demethylmenaquinol 8 + Dihydroxyacetone phosphate | cytosol | 1.1.99.5 | B458_RS08850 | -
glycerol 3 phosphate dehydrogenase FAD irreversible | Flavin adenine dinucleotide oxidized + Glycerol 3-phosphate → Dihydroxyacetone phosphate + Flavin adenine dinucleotide reduced | cytosol | - | B458_RS08850 | -
Phosphatidylserine syntase (n-C18:0) | CDP-1,2-dioctadecanoylglycerol + L-serine → CMP + proton + phosphatidylserine (dioctadecanoyl, n-C18:0) | cytosol | 2.7.8.8 | - | -
Phosphatidylserine decarboxylase (n-C18:0) | proton + phosphatidylserine (dioctadecanoyl, n-C18:0) → Carbon dioxide + phosphatidylethanolamine (dioctadecanoyl, n-C18:0) | cytosol | 4.1.1.65 | - | -
anteisopentadecanoyl-UDP-glucosyltransferase (monoglucosyl) | 1,2-Dianteisopentadecanoyl-sn-glycerol + UDPglucose ⇌ proton + Monoglucosyl-1,2 dianteisopentadecanoylglycerol + UDP | cytosol | - | B458_RS17435 | -
anteisopentadecanoyl-UDP-glucosyltransferase (diglucosyl) | Monoglucosyl-1,2 dianteisopentadecanoylglycerol + UDPglucose ⇌ Diglucosyl-1,2 dianteisopentadecanoylglycerol + proton + UDP | cytosol | - | B458_RS17435 | -
6-carboxyhexanoate-CoA ligase | ATP + Coenzyme A + Pimelate → AMP + Pimeloyl-CoA + Diphosphate | cytosol | 6.2.1.14 | - | -
diacylglycerol kinase (n-C12:0) | 1,2-Diacyl-sn-glycerol (didodecanoyl, n-C12:0) + ATP → ADP + proton + 1,2-didodecanoyl-sn-glycerol 3-phosphate | cytosol | 2.7.1.107 | B458_RS10430 | -
diacylglycerol kinase (n-C14:0) | 1,2-Diacyl-sn-glycerol (ditetradecanoyl, n-C14:0) + ATP → ADP + proton + 1,2-ditetradecanoyl-sn-glycerol 3-phosphate | cytosol | 2.7.1.107 | B458_RS10430 | -
diacylglycerol kinase (n-C14:1) | 1,2-Diacyl-sn-glycerol (ditetradec-7-enoyl, n-C14:1) + ATP → ADP + proton + 1,2-ditetradec-7-enoyl-sn-glycerol 3-phosphate | cytosol | 2.7.1.107 | B458_RS10430 | -
diacylglycerol kinase (n-C16:0) | 1,2-Diacyl-sn-glycerol (dihexadecanoyl, n-C16:0) + ATP → ADP + proton + 1,2-dihexadecanoyl-sn-glycerol 3-phosphate | cytosol | 2.7.1.107 | B458_RS10430 | -
diacylglycerol kinase (n-C16:1) | 1,2-Diacyl-sn-glycerol (dihexadec-9-enoyl, n-C16:1) + ATP → ADP + proton + 1,2-dihexadec-9-enoyl-sn-glycerol 3-phosphate | cytosol | 2.7.1.107 | B458_RS10430 | -
diacylglycerol kinase (n-C18:1) | 1,2-Diacyl-sn-glycerol (dioctadec-11-enoyl, n-C18:1) + ATP → ADP + proton + 1,2-dioctadec-11-enoyl-sn-glycerol 3-phosphate | cytosol | 2.7.1.107 | B458_RS10430 | -
Glycerophosphodiester Phosphodiesterase (Glycerophosphocholine) | sn-Glycero-3-phosphocholine + Water → Choline + Glycerol 3-phosphate + proton | cytosol | 3.1.4.2, 3.1.4.46 | (B458_RS17935 or B458_RS06980) or (B458_RS11135 or B458_RS17160 or B458_RS07885) | -
anteisopentadecanoyl-Diacylglycerol kinase | 1,2-Dianteisopentadecanoyl-sn-glycerol + ATP → ADP + proton + 1,2-dianteisopentadecanoyl-sn-glycerol 3-phosphate (12-methyl-tetradecanoyl, anteiso-C15) | cytosol | 2.7.1.107 | B458_RS10430 | -
isohexadecanoyl-Diacylglycerol kinase | 1,2-Diisohexadecanoyl-sn-glycerol + ATP → ADP + proton + 1,2-diisohexadecanoyl-sn-glycerol 3-phosphate (14-methyl-pentadecanoyl, iso-C16) | cytosol | 2.7.1.107 | B458_RS10430 | -
isopentadecanoyl-Diacylglycerol kinase | 1,2-Diisopentadecanoyl-sn-glycerol + ATP → ADP + proton + 1,2-diisopentadecanoyl-sn-glycerol 3-phosphate (13-methyl-tetradecanoyl, iso-C15) | cytosol | 2.7.1.107 | B458_RS10430 | -
isotetradecanoyl-Diacylglycerol kinase | 1,2-Diisotetradecanoyl-sn-glycerol + ATP → ADP + proton + 1,2-diisotetradecanoyl-sn-glycerol 3-phosphate (12-methyl-tridecanoyl, iso-C14) | cytosol | 2.7.1.107 | B458_RS10430 | -
Lysophospholipase L1 (2-acylglycerophosphoethanolamine, n-C12:0) | 1-Acyl-sn-glycero-3-phosphoethanolamine (n-C12:0) + Water → laurate + sn-Glycero-3-phosphoethanolamine + proton | cytosol | 3.1.1.5 | B458_RS08855 or B458_RS11345 | -
Glycerophosphodiester phosphodiesterase (Glycerophosphoethanolamine) | sn-Glycero-3-phosphoethanolamine + Water → Ethanolamine + Glycerol 3-phosphate + proton | cytosol | 3.1.4.46 | (B458_RS06980 or B458_RS17935) or (B458_RS17160 or B458_RS11135 or B458_RS07885) | -
Lysophospholipase L1 (2-acylglycerophosphoethanolamine, n-C14:0) | 1-Acyl-sn-glycero-3-phosphoethanolamine (n-C14:0) + Water → sn-Glycero-3-phosphoethanolamine + proton + tetradecanoate (n-C14:0) | cytosol | 3.1.1.5 | B458_RS08855 or B458_RS11345 | -
Lysophospholipase L1 (2-acylglycerophosphoethanolamine, n-C14:1) | 1-Acyl-sn-glycero-3-phosphoethanolamine (n-C14:1) + Water → sn-Glycero-3-phosphoethanolamine + proton + tetradecenoate (n-C14:1) | cytosol | 3.1.1.5 | B458_RS08855 or B458_RS11345 | -
Lysophospholipase L1 (2-acylglycerophosphoethanolamine, n-C16:0) | 1-Acyl-sn-glycero-3-phosphoethanolamine (n-C16:0) + Water → sn-Glycero-3-phosphoethanolamine + proton + Hexadecanoate (n-C16:0) | cytosol | 3.1.1.5 | B458_RS08855 or B458_RS11345 | -
Lysophospholipase L1 (2-acylglycerophosphoethanolamine, n-C16:1) | 1-Acyl-sn-glycero-3-phosphoethanolamine (n-C16:1) + Water → sn-Glycero-3-phosphoethanolamine + proton + Hexadecenoate (n-C16:1) | cytosol | 3.1.1.5 | B458_RS11345 or B458_RS08855 | -
Lysophospholipase L1 (2-acylglycerophosphoethanolamine, n-C18:0) | 1-Acyl-sn-glycero-3-phosphoethanolamine (n-C18:0) + Water → sn-Glycero-3-phosphoethanolamine + proton + octadecanoate (n-C18:0) | cytosol | 3.1.1.5 | B458_RS08855 or B458_RS11345 | -
Lysophospholipase L1 (2-acylglycerophosphoethanolamine, n-C18:1) | 1-Acyl-sn-glycero-3-phosphoethanolamine (n-C18:1) + Water → sn-Glycero-3-phosphoethanolamine + proton + octadecenoate (n-C18:1) | cytosol | 3.1.1.5 | B458_RS08855 or B458_RS11345 | -
Lysophospholipase L1 (2-acylglycerophosphoglycerol, n-C12:0) | 1-Acyl-sn-glycero-3-phosphoglycerol (n-C12:0) + Water → laurate + Glycerophosphoglycerol + proton | cytosol | 3.1.1.5 | B458_RS08855 or B458_RS11345 | -
Glycerophosphodiester phosphodiesterase (Glycerophosphoglycerol) | Glycerophosphoglycerol + Water → Glycerol 3-phosphate + Glycerol + proton | cytosol | 3.1.4.46 | (B458_RS06980 or B458_RS17935) or (B458_RS17160 or B458_RS11135 or B458_RS07885) | -
Lysophospholipase L1 (2-acylglycerophosphoglycerol, n-C14:0) | 1-Acyl-sn-glycero-3-phosphoglycerol (n-C14:0) + Water → Glycerophosphoglycerol + proton + tetradecanoate (n-C14:0) | cytosol | 3.1.1.5 | B458_RS08855 or B458_RS11345 | -
Lysophospholipase L1 (2-acylglycerophosphoglycerol, n-C14:1) | 1-Acyl-sn-glycero-3-phosphoglycerol (n-C14:1) + Water → Glycerophosphoglycerol + proton + tetradecenoate (n-C14:1) | cytosol | 3.1.1.5 | B458_RS11345 or B458_RS08855 | -
Lysophospholipase L1 (2-acylglycerophosphoglycerol, n-C16:0) | 1-Acyl-sn-glycero-3-phosphoglycerol (n-C16:0) + Water → Glycerophosphoglycerol + proton + Hexadecanoate (n-C16:0) | cytosol | 3.1.1.5 | B458_RS11345 or B458_RS08855 | -
Lysophospholipase L1 (2-acylglycerophosphoglycerol, n-C16:1) | 1-Acyl-sn-glycero-3-phosphoglycerol (n-C16:1) + Water → Glycerophosphoglycerol + proton + Hexadecenoate (n-C16:1) | cytosol | 3.1.1.5 | B458_RS08855 or B458_RS11345 | -
Lysophospholipase L1 (2-acylglycerophosphoglycerol, n-C18:0) | 1-Acyl-sn-glycero-3-phosphoglycerol (n-C18:0) + Water → Glycerophosphoglycerol + proton + octadecanoate (n-C18:0) | cytosol | 3.1.1.5 | B458_RS11345 or B458_RS08855 | -
Lysophospholipase L1 (2-acylglycerophosphoglycerol, n-C18:1) | 1-Acyl-sn-glycero-3-phosphoglycerol (n-C18:1) + Water → Glycerophosphoglycerol + proton + octadecenoate (n-C18:1) | cytosol | 3.1.1.5 | B458_RS11345 or B458_RS08855 | -
Lysophospholipase L2 (2-acylglycerophosphotidate, n-C12:0) | 2-dodecanoyl-sn-glycerol 3-phosphate + Water → laurate + Glycerol 3-phosphate + 2 proton | cytosol | 3.1.1.5 | B458_RS11345 or B458_RS08855 | -
Lysophospholipase L2 (2-acylglycerophosphotidate, n-C14:0) | 2-tetradecanoyl-sn-glycerol 3-phosphate + Water → Glycerol 3-phosphate + 2 proton + tetradecanoate (n-C14:0) | cytosol | 3.1.1.5 | B458_RS08855 or B458_RS11345 | -
Lysophospholipase L2 (2-acylglycerophosphotidate, n-C14:1) | 2-tetradec-7-enoyl-sn-glycerol 3-phosphate + Water → Glycerol 3-phosphate + 2 proton + tetradecenoate (n-C14:1) | cytosol | 3.1.1.5 | B458_RS11345 or B458_RS08855 | -
Lysophospholipase L2 (2-acylglycerophosphotidate, n-C16:0) | 2-hexadecanoyl-sn-glycerol 3-phosphate + Water → Glycerol 3-phosphate + 2 proton + Hexadecanoate (n-C16:0) | cytosol | 3.1.1.5 | B458_RS11345 or B458_RS08855 | -
Lysophospholipase L2 (2-acylglycerophosphotidate, n-C16:1) | 2-hexadec-9-enoyl-sn-glycerol 3-phosphate + Water → Glycerol 3-phosphate + 2 proton + Hexadecenoate (n-C16:1) | cytosol | 3.1.1.5 | B458_RS11345 or B458_RS08855 | -
Lysophospholipase L2 (2-acylglycerophosphotidate, n-C18:0) | 2-octadecanoyl-sn-glycerol 3-phosphate + Water → Glycerol 3-phosphate + 2 proton + octadecanoate (n-C18:0) | cytosol | 3.1.1.5 | B458_RS11345 or B458_RS08855 | -
Lysophospholipase L2 (2-acylglycerophosphotidate, n-C18:1) | 2-octadec-11-enoyl-sn-glycerol 3-phosphate + Water → Glycerol 3-phosphate + 2 proton + octadecenoate (n-C18:1) | cytosol | 3.1.1.5 | B458_RS08855 or B458_RS11345 | -
Lysophospholipase L2 (2-acylglycerophosphoethanolamine, n-C12:0) | 2-Acyl-sn-glycero-3-phosphoethanolamine (n-C12:0) + Water → laurate + sn-Glycero-3-phosphoethanolamine + proton | cytosol | 3.1.1.5 | B458_RS11345 or B458_RS08855 | -
Lysophospholipase L2 (2-acylglycerophosphoethanolamine, n-C14:0) | 2-Acyl-sn-glycero-3-phosphoethanolamine (n-C14:0) + Water → sn-Glycero-3-phosphoethanolamine + proton + tetradecanoate (n-C14:0) | cytosol | 3.1.1.5 | B458_RS08855 or B458_RS11345 | -
Lysophospholipase L2 (2-acylglycerophosphoethanolamine, n-C14:1) | 2-Acyl-sn-glycero-3-phosphoethanolamine (n-C14:1) + Water → sn-Glycero-3-phosphoethanolamine + proton + tetradecenoate (n-C14:1) | cytosol | 3.1.1.5 | B458_RS11345 or B458_RS08855 | -
Lysophospholipase L2 (2-acylglycerophosphoethanolamine, n-C16:0) | 2-Acyl-sn-glycero-3-phosphoethanolamine (n-C16:0) + Water → sn-Glycero-3-phosphoethanolamine + proton + Hexadecanoate (n-C16:0) | cytosol | 3.1.1.5 | B458_RS08855 or B458_RS11345 | -
Lysophospholipase L2 (2-acylglycerophosphoethanolamine, n-C16:1) | 2-Acyl-sn-glycero-3-phosphoethanolamine (n-C16:1) + Water → sn-Glycero-3-phosphoethanolamine + proton + Hexadecenoate (n-C16:1) | cytosol | 3.1.1.5 | B458_RS11345 or B458_RS08855 | -
Lysophospholipase L2 (2-acylglycerophosphoethanolamine, n-C18:0) | 2-Acyl-sn-glycero-3-phosphoethanolamine (n-C18:0) + Water → sn-Glycero-3-phosphoethanolamine + proton + octadecanoate (n-C18:0) | cytosol | 3.1.1.5 | B458_RS08855 or B458_RS11345 | -
Lysophospholipase L2 (2-acylglycerophosphoethanolamine, n-C18:1) | 2-Acyl-sn-glycero-3-phosphoethanolamine (n-C18:1) + Water → sn-Glycero-3-phosphoethanolamine + proton + octadecenoate (n-C18:1) | cytosol | 3.1.1.5 | B458_RS11345 or B458_RS08855 | -
Lysophospholipase L2 (2-acylglycerophosphoglycerol, n-C12:0) | 2-Acyl-sn-glycero-3-phosphoglycerol (n-C12:0) + Water → laurate + Glycerophosphoglycerol + proton | cytosol | 3.1.1.5 | B458_RS08855 or B458_RS11345 | -
Lysophospholipase L2 (2-acylglycerophosphoglycerol, n-C14:0) | 2-Acyl-sn-glycero-3-phosphoglycerol (n-C14:0) + Water → Glycerophosphoglycerol + proton + tetradecanoate (n-C14:0) | cytosol | 3.1.1.5 | B458_RS08855 or B458_RS11345 | -
Lysophospholipase L2 (2-acylglycerophosphoglycerol, n-C14:1) | 2-Acyl-sn-glycero-3-phosphoglycerol (n-C14:1) + Water → Glycerophosphoglycerol + proton + tetradecenoate (n-C14:1) | cytosol | 3.1.1.5 | B458_RS11345 or B458_RS08855 | -
Lysophospholipase L2 (2-acylglycerophosphoglycerol, n-C16:0) | 2-Acyl-sn-glycero-3-phosphoglycerol (n-C16:0) + Water → Glycerophosphoglycerol + proton + Hexadecanoate (n-C16:0) | cytosol | 3.1.1.5 | B458_RS11345 or B458_RS08855 | -
Lysophospholipase L2 (2-acylglycerophosphoglycerol, n-C16:1) | 2-Acyl-sn-glycero-3-phosphoglycerol (n-C16:1) + Water → Glycerophosphoglycerol + proton + Hexadecenoate (n-C16:1) | cytosol | 3.1.1.5 | B458_RS08855 or B458_RS11345 | -
Lysophospholipase L2 (2-acylglycerophosphoglycerol, n-C18:0) | 2-Acyl-sn-glycero-3-phosphoglycerol (n-C18:0) + Water → Glycerophosphoglycerol + proton + octadecanoate (n-C18:0) | cytosol | 3.1.1.5 | B458_RS08855 or B458_RS11345 | -
Lysophospholipase L2 (2-acylglycerophosphoglycerol, n-C18:1) | 2-Acyl-sn-glycero-3-phosphoglycerol (n-C18:1) + Water → Glycerophosphoglycerol + proton + octadecenoate (n-C18:1) | cytosol | 3.1.1.5 | B458_RS11345 or B458_RS08855 | -

Subsystem: Glycerophospholipid metabolism